Lactobacillus aviarius subsp. aviarius DSM 20655 (Tjmoutinho/Lactobacillus): Anthocyanin biosynthesis
Organism: Ligilactobacillus aviarius subsp. aviarius DSM 20655
6 reactions and 1 gene.
The model file names no subsystems; reactions are grouped by the subsystem or pathway that their identifiers have in BiGG, VMH, KEGG or MetaCyc, so a group may be only a fragment of its pathway.

reaction | equation | compartment | EC | gene rule | PMID
hydroxycinnamoyl-CoA:anthocyanidin 3,5-diglucoside 5-O-glucoside-6'''-O-hydroxycinnamoyltransferase | 4-Coumaroyl-CoA + Pelargonin ⇌ CoA + Pelargonidin 3-O-beta-D-glucoside 5-O-(6-coumaroyl-beta-D-glucoside) | cytosol | 2.3.1.153 | 1423821_._4_._peg_._792 | -
hydroxycinnamoyl-CoA:anthocyanidin 3,5-diglucoside 5-O-glucoside-6'''-O-hydroxycinnamoyltransferase | Caffeoyl-CoA + Cyanin ⇌ CoA + Cyanidin 3-glucoside 5-caffeoylglucoside | cytosol | 2.3.1.153 | 1423821_._4_._peg_._792 | -
hydroxycinnamoyl-CoA:anthocyanidin 3,5-diglucoside 5-O-glucoside-6'''-O-hydroxycinnamoyltransferase | Caffeoyl-CoA + Delphin ⇌ CoA + Delphinidin 3-glucoside 5-caffoyl-glucoside | cytosol | 2.3.1.153 | 1423821_._4_._peg_._792 | -
hydroxycinnamoyl-CoA:anthocyanidin 3,5-diglucoside 5-O-glucoside-6'''-O-hydroxycinnamoyltransferase | 4-Coumaroyl-CoA + Delphin ⇌ CoA + Delphinidin 3-O-beta-D-glucoside 5-O-(6-coumaroyl-beta-D-glucoside) | cytosol | 2.3.1.153 | 1423821_._4_._peg_._792 | -
hydroxycinnamoyl-CoA:anthocyanidin 3,5-diglucoside 5-O-glucoside-6'''-O-hydroxycinnamoyltransferase | Caffeoyl-CoA + Pelargonin ⇌ CoA + Pelargonidin 3-glucoside 5-caffeoylglucoside | cytosol | 2.3.1.153 | 1423821_._4_._peg_._792 | -
hydroxycinnamoyl-CoA:anthocyanidin 3,5-diglucoside 5-O-glucoside-6'''-O-hydroxycinnamoyltransferase | 4-Coumaroyl-CoA + Cyanin ⇌ CoA + Cyanidin 3-O-beta-D-glucoside 5-O-(6-coumaroyl-beta-D-glucoside) | cytosol | 2.3.1.153 | 1423821_._4_._peg_._792 | -